One subsystem of AGORA2 Escherichia coli O104 H4 str Ec11 9941, a genome-scale metabolic model of Escherichia coli O104 H4 str Ec11 9941, version 2.01: 4 reactions and 9 genes.

1. Diphosphomevalonate Decarboxylase, Cytosol
   (R)-5-Diphosphomevalonate + ATP => ADP + CO2 + Isopentenyl diphosphate + phosphate  (cytosol)
   Genes: WP_000137662.1

2. Isopentenyl-Diphosphate D-Isomerase, EC 5.3.3.2
   Isopentenyl diphosphate <=> Dimethylallyl diphosphate  (cytosol)
   Genes: AK817_RS27635 or AK817_RS05735 or WP_001192813.1 or WP_001387337.1

3. (2E,6E)-farnesyl-diphosphate diphosphate-lyase(alpha-farnesene-forming)
   Farnesyl diphosphate <=> alpha-Farnesene + Diphosphate  (cytosol)
   Genes: WP_000918470.1 or AK817_RS02780

4. Mevalonate Kinase (ATP) Cytosol
   ATP + (R)-mevalonate => (R)-5-phosphonatomevalonate(3-) + ADP + H+  (cytosol)
   Genes: WP_001219342.1 or AK817_RS03065

Genes: WP_000137662.1, WP_000918470.1, AK817_RS02780, AK817_RS27635, AK817_RS05735, WP_001192813.1, WP_001387337.1, WP_001219342.1, AK817_RS03065

Subsystem: Squalene and cholesterol synthesis